Organism: Citrobacter freundii
Category: Metabolite Pathway / Metabolic
Propagated by homology from SMP0653491

## Summary
The metabolism of 1-Acyl-sn-glycero-3-phosphoethanolamine compounds represents a tightly coordinated sequence of biosynthetic and degradative processes that connect lipid metabolism with central carbon pathways such as glycolysis. The pathway typically begins with the formation of glycerol 3-phosphate, generated through the NADPH-dependent reduction of dihydroxyacetone phosphate (DHAP) by glycerol-3-phosphate dehydrogenase, linking the lipid pathway to glycolytic intermediates. This glycerol 3-phosphate then serves as a foundational scaffold for phospholipid biosynthesis. In the first acylation step, glycerol-3-phosphate acyltransferase transfers an acyl group from a corresponding acyl-CoA (such as lauroyl-, myristoyl-, or palmitoyl-CoA) to the sn-1 position, producing a lysophosphatidic acid (LysoPA) species. A second acyl chain, typically unsaturated, is added at the sn-2 position by 1-acylglycerol-3-phosphate O-acyltransferase, forming a fully acylated phosphatidic acid (PA). This PA is then activated by CDP-diglyceride synthetase using cytidine triphosphate (CTP) to yield CDP-diacylglycerol (CDP-DG), a key intermediate in the biosynthesis of phospholipids. Through the action of phosphatidylserine synthase, L-serine is incorporated to form phosphatidylserine (PS), which is subsequently decarboxylated by phosphatidylserine decarboxylase to produce phosphatidylethanolamine (PE). This PE can then undergo N-acylation of its ethanolamine headgroup, catalyzed by phospholipase A1, which transfers an additional acyl group (often saturated) from an acyl-CoA to form 1-Acyl-sn-glycero-3-phosphoethanolamine (N-acyl-PE). At this point, the N-acyl-PE molecule may function as a membrane-associated signaling or structural lipid. However, it can also be routed back into central metabolism. Glycerophosphoryl diester phosphodiesterase hydrolyzes the compound to yield 1-acyl-sn-glycerol 3-phosphate, ethanolamine, and a proton. The liberated ethanolamine is further catabolized by ethanolamine ammonia-lyase, which converts it into acetaldehyde and ammonia. Acetaldehyde is then oxidized by acetaldehyde dehydrogenase in the presence of NAD⁺ and Coenzyme A to form acetyl-CoA, a core metabolic intermediate that feeds directly into the TCA cycle or glycolysis via the acetyl-CoA.

Pathway: 1-Acyl-sn-glycero-3-phosphoethanolamine (N-C18:0) metabolism (SMP0697589)